One subsystem of AGORA2 Klebsiella pneumoniae subsp pneumoniae ST258 K26BO, a genome-scale metabolic model of Klebsiella pneumoniae subsp pneumoniae ST258 K26BO, version 2.01: 137 reactions and 19 genes.
Reactions are grouped by the subsystem they have in other AGORA2 strains.

- FAD + Hexanoyl-CoA (n-C6:0CoA) -> FADH2 + trans-Hex-2-enoyl-CoA in the cytoplasm. acyl-CoA dehydrogeanse (hexanoyl-CoA), irreversible, encoded by BN426_RS22725 or BN426_RS22735.
- FAD + Octanoyl-CoA (n-C8:0CoA) <-> FADH2 + trans-Oct-2-enoyl-CoA in the cytoplasm. acyl-CoA dehydrogenase (octanoyl-CoA) (EC 1.3.3.6, 1.3.8.7, 1.3.8.8), encoded by BN426_RS22735 or BN426_RS22725.
- (S)-3-Hydroxyoctanoyl-CoA <-> H2O + trans-Oct-2-enoyl-CoA in the cytoplasm. 3-hydroxyacyl-CoA dehydratase (3-hydroxyoctanoyl-CoA) (EC 4.2.1.17), encoded by BN426_RS18360 or BN426_RS21655. MetaNetX MNXR1867.
- Decanoyl-CoA (n-C10:0CoA) + FAD <-> trans-Dec-2-enoyl-CoA + FADH2 in the cytoplasm. acyl-CoA dehydrogenase (decanoyl-CoA) (EC 1.3.99.3), encoded by BN426_RS22725 or BN426_RS22735.
- (S)-3-Hydroxydecanoyl-CoA <-> trans-Dec-2-enoyl-CoA + H2O in the cytoplasm. 3-hydroxyacyl-CoA dehydratase (3-hydroxydecanoyl-CoA) (EC 4.2.1.17), encoded by BN426_RS18360 or BN426_RS21655. MetaNetX MNXR1868.
- Dodecanoyl-CoA (n-C12:0CoA) + FAD <-> trans-Dodec-2-enoyl-CoA + FADH2 in the cytoplasm. acyl-CoA dehydrogenase (dodecanoyl-CoA) (EC 1.3.3.6, 1.3.8.7, 1.3.8.8), encoded by BN426_RS22725 or BN426_RS22735.
- (S)-3-Hydroxydodecanoyl-CoA <-> trans-Dodec-2-enoyl-CoA + H2O in the cytoplasm. 3-hydroxyacyl-CoA dehydratase (3-hydroxydodecanoyl-CoA) (EC 4.2.1.17), encoded by BN426_RS18360 or BN426_RS21655. MetaNetX MNXR1869.
- 10-methyl-trans-undec-2-enoyl-ACP + H+ + NADH -> 10-methyl-undecanoyl-ACP + NAD+ in the cytoplasm. 10-methyl-trans-undec-2-enoyl-ACPNAD+ oxidoreductase (A-specific) (EC 1.3.1.9), encoded by BN426_RS24650. MetaNetX MNXR27722.
- 10-methyl-undecanoyl-ACP + H+ + Malonyl-[acyl-carrier protein] -> 12-methyl-3-oxo-tridecanoyl-ACP + acyl carrier protein + CO2 in the cytoplasm. 10-methyl-undecanoyl-ACPmalonyl-[acyl-carrier-protein] C-acyltransferase (decarboxylating) (EC 2.3.1.41), encoded by BN426_RS20240 and BN426_RS20260. MetaNetX MNXR47572.
- 12-methyl-3-oxo-tridecanoyl-ACP + H+ + NADPH <-> 12-methyl-3-hydroxy-tridecanoyl-ACP + NADP+ in the cytoplasm. 12-methyl-3-oxo-tridecanoyl-ACPNADP+ oxidoreductase (EC 1.1.1.100), encoded by BN426_RS07380 or BN426_RS20250 or BN426_RS19635 or BN426_RS12295 or BN426_RS02040. MetaNetX MNXR27700.
- acyl carrier protein + CO2 + H2O + Myristoyl-ACP (n-C14:0ACP) + 2 NADP+ -> Dodecanoyl-ACP (n-C12:0ACP) + 3 H+ + Malonyl-[acyl-carrier protein] + 2 NADPH in the cytoplasm. Fatty-acyl-ACP synthase (n-C14:0ACP), reversed, no gene assigned. MetaNetX MNXR55397.
- Dodecanoyl-ACP (n-C12:0ACP) + H+ + Malonyl-[acyl-carrier protein] -> 3-Oxotetradecanoyl-[acyl-carrier protein] + acyl carrier protein + CO2 in the cytoplasm. 3-oxoacyl-[acyl-carrier-protein] synthase (n-C14:0) (EC 2.3.1.41), encoded by (BN426_RS20240 and BN426_RS20260) or BN426_RS18405. MetaNetX MNXR81382.
- 3-Oxotetradecanoyl-[acyl-carrier protein] + H+ + NADPH <-> (R)-3-Hydroxytetradecanoyl-[acyl-carrier protein] + NADP+ in the cytoplasm. 3-oxoacyl-[acyl-carrier-protein] reductase (n-C14:0) (EC 1.1.1.100), encoded by BN426_RS07380 or BN426_RS20250 or BN426_RS19635 or BN426_RS02040 or BN426_RS12295. MetaNetX MNXR68185.
- (R)-3-Hydroxytetradecanoyl-[acyl-carrier protein] -> H2O + trans-Tetradec-2-enoyl-[acyl-carrier protein] in the cytoplasm. 3-hydroxyacyl-[acyl-carrier-protein] dehydratase (n-C14:0) (EC 4.2.1.59), no gene assigned. MetaNetX MNXR68170.
- H+ + NADH + trans-Tetradec-2-enoyl-[acyl-carrier protein] -> Myristoyl-ACP (n-C14:0ACP) + NAD+ in the cytoplasm. enoyl-[acyl-carrier-protein] reductase (NADH) (n-C14:0) (EC 1.3.1.9), encoded by BN426_RS24650. MetaNetX MNXR68773.
- H+ + Malonyl-[acyl-carrier protein] + Myristoyl-ACP (n-C14:0ACP) -> 3-Oxohexadecanoyl-[acyl-carrier protein] + acyl carrier protein + CO2 in the cytoplasm. 3-oxoacyl-[acyl-carrier-protein] synthase (n-C16:0) (EC 2.3.1.41), encoded by (BN426_RS20240 and BN426_RS20260) or BN426_RS18405. MetaNetX MNXR81383.
- 3-Oxohexadecanoyl-[acyl-carrier protein] + H+ + NADPH <-> R-3-hydroxypalmitoyl-[acyl-carrier protein] + NADP+ in the cytoplasm. 3-oxoacyl-[acyl-carrier-protein] reductase (n-C16:0) (EC 1.1.1.100), encoded by BN426_RS07380 or BN426_RS02040 or BN426_RS19635 or BN426_RS12295 or BN426_RS20250. MetaNetX MNXR68186.
- H+ + Malonyl-[acyl-carrier protein] + Octanoyl-ACP (n-C8:0ACP) -> 3-Oxodecanoyl-[acyl-carrier protein] + acyl carrier protein + CO2 in the cytoplasm. 3-oxoacyl-[acyl-carrier-protein] synthase (n-C10:0) (EC 2.3.1.41), encoded by (BN426_RS20260 and BN426_RS20240) or BN426_RS18405. MetaNetX MNXR81380.
- 3-Oxodecanoyl-[acyl-carrier protein] + H+ + NADPH <-> (R)-3-Hydroxydecanoyl-[acyl-carrier protein] + NADP+ in the cytoplasm. 3-oxoacyl-[acyl-carrier-protein] reductase (n-C10:0) (EC 1.1.1.100), encoded by BN426_RS19635 or BN426_RS12295 or BN426_RS02040 or BN426_RS20250 or BN426_RS07380. MetaNetX MNXR68183.
- (R)-3-Hydroxydecanoyl-[acyl-carrier protein] -> H2O + trans-Dec-2-enoyl-[acyl-carrier protein] in the cytoplasm. 3-hydroxyacyl-[acyl-carrier-protein] dehydratase (n-C10:0) (EC 4.2.1.59), no gene assigned. MetaNetX MNXR68167.
- H+ + NADH + trans-Dec-2-enoyl-[acyl-carrier protein] -> Decanoyl-ACP (n-C10:0ACP) + NAD+ in the cytoplasm. enoyl-[acyl-carrier-protein] reductase (NADH) (n-C10:0) (EC 1.3.1.9), encoded by BN426_RS24650. MetaNetX MNXR68768.
- Decanoyl-ACP (n-C10:0ACP) + H+ + Malonyl-[acyl-carrier protein] -> 3-Oxododecanoyl-[acyl-carrier protein] + acyl carrier protein + CO2 in the cytoplasm. 3-oxoacyl-[acyl-carrier-protein] synthase (n-C12:0) (EC 2.3.1.41), encoded by (BN426_RS20260 and BN426_RS20240) or BN426_RS18405. MetaNetX MNXR81381.
- 3-Oxododecanoyl-[acyl-carrier protein] + H+ + NADPH <-> (R)-3-Hydroxydodecanoyl-[acyl-carrier protein] + NADP+ in the cytoplasm. 3-oxoacyl-[acyl-carrier-protein] reductase (n-C12:0) (EC 1.1.1.100), encoded by BN426_RS19635 or BN426_RS12295 or BN426_RS02040 or BN426_RS20250 or BN426_RS07380. MetaNetX MNXR68184.
- (R)-3-Hydroxydodecanoyl-[acyl-carrier protein] -> H2O + trans-Dodec-2-enoyl-[acyl-carrier protein] in the cytoplasm. 3-hydroxyacyl-[acyl-carrier-protein] dehydratase (n-C12:0) (EC 4.2.1.59), no gene assigned. MetaNetX MNXR68168.
- H+ + NADH + trans-Dodec-2-enoyl-[acyl-carrier protein] -> Dodecanoyl-ACP (n-C12:0ACP) + NAD+ in the cytoplasm. enoyl-[acyl-carrier-protein] reductase (NADH) (n-C12:0) (EC 1.3.1.9), encoded by BN426_RS24650. MetaNetX MNXR68770.
- 10-methyl-dodecanoyl-ACP + H+ + Malonyl-[acyl-carrier protein] -> 12-methyl-3-oxo-tetra-decanoyl-ACP + acyl carrier protein + CO2 in the cytoplasm. 10-methyl-dodecanoyl-ACPmalonyl-[acyl-carrier-protein] C-acyltransferase (decarboxylating) (EC 2.3.1.41), encoded by BN426_RS20240 and BN426_RS20260. MetaNetX MNXR47558.
- 12-methyl-3-oxo-tetra-decanoyl-ACP + H+ + NADPH <-> 12-methyl-3-hydroxy-tetra-decanoyl-ACP + NADP+ in the cytoplasm. 12-methyl-3-oxo-tetra-decanoyl-ACPNADP+ oxidoreductase (EC 1.1.1.100), encoded by BN426_RS20250 or BN426_RS12295 or BN426_RS19635 or BN426_RS02040 or BN426_RS07380. MetaNetX MNXR27650.
- 12-methyl-3-hydroxy-tetra-decanoyl-ACP -> 12-methyl-trans-tetra-dec-2-enoyl-ACP + H2O in the cytoplasm. 12-methyl-3-hydroxy-tetra-decanoyl-ACP hydro-lyase (EC 4.2.1.59), no gene assigned. MetaNetX MNXR27651.
- 12-methyl-trans-tetra-dec-2-enoyl-ACP + H+ + NADH -> 12-methyl-tetra-decanoyl-ACP + NAD+ in the cytoplasm. 12-methyl-trans-tetra-dec-2-enoyl-ACPNAD+ oxidoreductase (A-specific) (EC 1.3.1.9), encoded by BN426_RS24650. MetaNetX MNXR27711.
- 12-methyl-tetra-decanoyl-ACP + H+ + Malonyl-[acyl-carrier protein] -> 14-methyl-3-oxo-hexa-decanoyl-ACP + acyl carrier protein + CO2 in the cytoplasm. 12-methyl-tetra-decanoyl-ACPmalonyl-[acyl-carrier-protein] C-acyltransferase (decarboxylating) (EC 2.3.1.41), encoded by BN426_RS20260 and BN426_RS20240. MetaNetX MNXR47559.
- 14-methyl-3-oxo-hexa-decanoyl-ACP + H+ + NADPH <-> 14-methyl-3-hydroxy-hexa-decanoyl-ACP + NADP+ in the cytoplasm. 14-methyl-3-oxo-hexa-decanoyl-ACPNADP+ oxidoreductase (EC 1.1.1.100), encoded by BN426_RS07380 or BN426_RS20250 or BN426_RS02040 or BN426_RS19635 or BN426_RS12295. MetaNetX MNXR27654.
- 14-methyl-3-hydroxy-hexa-decanoyl-ACP -> 14-methyl-trans-hexa-dec-2-enoyl-ACP + H2O in the cytoplasm. 14-methyl-3-hydroxy-hexa-decanoyl-ACP hydro-lyase (EC 4.2.1.59), no gene assigned. MetaNetX MNXR27655.
- 14-methyl-trans-hexa-dec-2-enoyl-ACP + H+ + NADH -> 14-methyl-hexa-decanoyl-ACP + NAD+ in the cytoplasm. 14-methyl-trans-hexa-dec-2-enoyl-ACPNAD+ oxidoreductase (A-specific) (EC 1.3.1.9), encoded by BN426_RS24650. MetaNetX MNXR27712.
- 11-methyl-dodecanoyl-ACP + H+ + Malonyl-[acyl-carrier protein] -> 13-methyl-3-oxo-tetra-decanoyl-ACP + acyl carrier protein + CO2 in the cytoplasm. 11-methyl-dodecanoyl-ACPmalonyl-[acyl-carrier-protein] C-acyltransferase (decarboxylating) (EC 2.3.1.41), encoded by BN426_RS20240 and BN426_RS20260. MetaNetX MNXR47565.
- 13-methyl-3-oxo-tetra-decanoyl-ACP + H+ + NADPH <-> 13-methyl-3-hydroxy-tetra-decanoyl-ACP + NADP+ in the cytoplasm. 13-methyl-3-oxo-tetra-decanoyl-ACPNADP+ oxidoreductase (EC 1.1.1.100), encoded by BN426_RS07380 or BN426_RS20250 or BN426_RS19635 or BN426_RS02040 or BN426_RS12295. MetaNetX MNXR27675.
- 13-methyl-3-hydroxy-tetra-decanoyl-ACP -> 13-methyl-trans-tetra-dec-2-enoyl-ACP + H2O in the cytoplasm. 13-methyl-3-hydroxy-tetra-decanoyl-ACP hydro-lyase (EC 4.2.1.59), no gene assigned. MetaNetX MNXR27676.
- 13-methyl-trans-tetra-dec-2-enoyl-ACP + H+ + NADH -> 13-methyl-tetra-decanoyl-ACP + NAD+ in the cytoplasm. 13-methyl-trans-tetra-dec-2-enoyl-ACPNAD+ oxidoreductase (A-specific) (EC 1.3.1.9), encoded by BN426_RS24650. MetaNetX MNXR27717.
- 13-methyl-tetra-decanoyl-ACP + H+ + Malonyl-[acyl-carrier protein] -> 15-methyl-3-oxo-hexa-decanoyl-ACP + acyl carrier protein + CO2 in the cytoplasm. 13-methyl-tetra-decanoyl-ACPmalonyl-[acyl-carrier-protein] C-acyltransferase (decarboxylating) (EC 2.3.1.41), encoded by BN426_RS20240 and BN426_RS20260. MetaNetX MNXR47566.
- 15-methyl-3-oxo-hexa-decanoyl-ACP + H+ + NADPH <-> 15-methyl-3-hydroxy-hexa-decanoyl-ACP + NADP+ in the cytoplasm. 15-methyl-3-oxo-hexa-decanoyl-ACPNADP+ oxidoreductase (EC 1.1.1.100), encoded by BN426_RS07380 or BN426_RS20250 or BN426_RS02040 or BN426_RS19635 or BN426_RS12295. MetaNetX MNXR27679.
- 15-methyl-3-hydroxy-hexa-decanoyl-ACP -> 15-methyl-trans-hexa-dec-2-enoyl-ACP + H2O in the cytoplasm. 15-methyl-3-hydroxy-hexa-decanoyl-ACP hydro-lyase (EC 4.2.1.59), no gene assigned. MetaNetX MNXR27680.
- 15-methyl-trans-hexa-dec-2-enoyl-ACP + H+ + NADH -> 15-methyl-hexa-decanoyl-ACP + NAD+ in the cytoplasm. 15-methyl-trans-hexa-dec-2-enoyl-ACPNAD+ oxidoreductase (A-specific) (EC 1.3.1.9), encoded by BN426_RS24650. MetaNetX MNXR27718.
- 12-methyl-tridecanoyl-ACP + H+ + Malonyl-[acyl-carrier protein] -> 14-methyl-3-oxo-pentadecanoyl-ACP + acyl carrier protein + CO2 in the cytoplasm. 12-methyl-tridecanoyl-ACPmalonyl-[acyl-carrier-protein] C-acyltransferase (decarboxylating) (EC 2.3.1.41), encoded by BN426_RS20240 and BN426_RS20260. MetaNetX MNXR47573.
- 14-methyl-3-oxo-pentadecanoyl-ACP + H+ + NADPH <-> 14-methyl-3-hydroxy-pentadecanoyl-ACP + NADP+ in the cytoplasm. 14-methyl-3-oxo-pentadecanoyl-ACPNADP+ oxidoreductase (EC 1.1.1.100), encoded by BN426_RS07380 or BN426_RS20250 or BN426_RS19635 or BN426_RS02040 or BN426_RS12295. MetaNetX MNXR27704.
- H+ + Malonyl-[acyl-carrier protein] + Palmitoyl-ACP (n-C16:0ACP) -> 3-Oxooctadecanoyl-[acyl-carrier protein] + acyl carrier protein + CO2 in the cytoplasm. 3-oxoacyl-[acyl-carrier-protein] synthase (n-C18:0) (EC 2.3.1.41), encoded by BN426_RS20260 and BN426_RS20240. MetaNetX MNXR79893.
- 3-Oxooctadecanoyl-[acyl-carrier protein] + H+ + NADPH <-> (R)-3-Hydroxyoctadecanoyl-[acyl-carrier protein] + NADP+ in the cytoplasm. 3-oxoacyl-[acyl-carrier-protein] reductase (n-C18:0) (EC 1.1.1.100), encoded by BN426_RS20250 or BN426_RS19635 or BN426_RS12295 or BN426_RS02040 or BN426_RS07380. MetaNetX MNXR27735.
- (R)-3-Hydroxyoctadecanoyl-[acyl-carrier protein] -> H2O + trans-octadec-2-enoyl-[acyl-carrier protein] in the cytoplasm. 3-hydroxyacyl-[acyl-carrier-protein] dehydratase (n-C18:0) (EC 4.2.1.59), no gene assigned. MetaNetX MNXR27736.
- H+ + NADH + trans-octadec-2-enoyl-[acyl-carrier protein] -> NAD+ + Octadecanoyl-ACP (n-C18:0ACP) in the cytoplasm. enoyl-[acyl-carrier-protein] reductase (NADH) (n-C18:0) (EC 1.3.1.9), encoded by BN426_RS24650. MetaNetX MNXR27738.
- 2-methylpropionyl-ACP,isobutyryl-ACP + H+ + Malonyl-[acyl-carrier protein] -> 4-methyl-3-oxo-pentanoyl-ACP + acyl carrier protein + CO2 in the cytoplasm. 2-methylpropionyl-ACPmalonyl-[acyl-carrier-protein] C-acyltransferase (decarboxylating) (EC 2.3.1.41), encoded by BN426_RS20240 and BN426_RS20260. MetaNetX MNXR47568.
- 4-methyl-3-oxo-pentanoyl-ACP + H+ + NADPH <-> 4-methyl-3-hydroxy-pentanoyl-ACP + NADP+ in the cytoplasm. 4-methyl-3-oxo-pentanoyl-ACPNADP+ oxidoreductase (EC 1.1.1.100), encoded by BN426_RS20250 or BN426_RS12295 or BN426_RS19635 or BN426_RS02040 or BN426_RS07380. MetaNetX MNXR27684.
- 3-methylbutanoyl-ACP,isovaleryl-ACP + H+ + Malonyl-[acyl-carrier protein] -> 5-methyl-3-oxo-hexanoyl-ACP + acyl carrier protein + CO2 in the cytoplasm. 3-methylbutanoyl-ACPmalonyl-[acyl-carrier-protein] C-acyltransferase (decarboxylating) (EC 2.3.1.41), encoded by BN426_RS20240 and BN426_RS20260. MetaNetX MNXR47561.
- 5-methyl-3-oxo-hexanoyl-ACP + H+ + NADPH <-> 5-methyl-3-hydroxy-hexanoyl-ACP + NADP+ in the cytoplasm. 5-methyl-3-oxo-hexanoyl-ACPNADP+ oxidoreductase (EC 1.1.1.100), encoded by BN426_RS19635 or BN426_RS12295 or BN426_RS02040 or BN426_RS20250 or BN426_RS07380. MetaNetX MNXR27659.
- 5-methyl-3-hydroxy-hexanoyl-ACP -> 5-methyl-trans-hex-2-enoyl-ACP + H2O in the cytoplasm. 5-methyl-3-hydroxy-hexanoyl-ACP hydro-lyase (EC 4.2.1.59), no gene assigned. MetaNetX MNXR27660.
- 5-methyl-trans-hex-2-enoyl-ACP + H+ + NADH -> 5-methyl-hexanoyl-ACP + NAD+ in the cytoplasm. 5-methyl-trans-hex-2-enoyl-ACPNAD+ oxidoreductase (A-specific) (EC 1.3.1.9), encoded by BN426_RS24650. MetaNetX MNXR27713.
- 5-methyl-hexanoyl-ACP + H+ + Malonyl-[acyl-carrier protein] -> 7-methyl-3-oxo-octanoyl-ACP + acyl carrier protein + CO2 in the cytoplasm. 5-methyl-hexanoyl-ACPmalonyl-[acyl-carrier-protein] C-acyltransferase (decarboxylating) (EC 2.3.1.41), encoded by BN426_RS20260 and BN426_RS20240. MetaNetX MNXR47562.
- 7-methyl-3-oxo-octanoyl-ACP + H+ + NADPH <-> 7-methyl-3-hydroxy-octanoyl-ACP + NADP+ in the cytoplasm. 7-methyl-3-oxo-octanoyl-ACPNADP+ oxidoreductase (EC 1.1.1.100), encoded by BN426_RS07380 or BN426_RS12295 or BN426_RS19635 or BN426_RS02040 or BN426_RS20250. MetaNetX MNXR27663.
- 7-methyl-3-hydroxy-octanoyl-ACP -> 7-methyl-trans-oct-2-enoyl-ACP + H2O in the cytoplasm. 7-methyl-3-hydroxy-octanoyl-ACP hydro-lyase (EC 4.2.1.59), no gene assigned. MetaNetX MNXR27664.
- 7-methyl-trans-oct-2-enoyl-ACP + H+ + NADH -> 7-methyl-octanoyl-ACP + NAD+ in the cytoplasm. 7-methyl-trans-oct-2-enoyl-ACPNAD+ oxidoreductase (A-specific) (EC 1.3.1.9), encoded by BN426_RS24650. MetaNetX MNXR27714.
- 7-methyl-octanoyl-ACP + H+ + Malonyl-[acyl-carrier protein] -> 9-methyl-3-oxo-decanoyl-ACP + acyl carrier protein + CO2 in the cytoplasm. 7-methyl-octanoyl-ACPmalonyl-[acyl-carrier-protein] C-acyltransferase (decarboxylating) (EC 2.3.1.41), encoded by BN426_RS20260 and BN426_RS20240. MetaNetX MNXR47563.
- 9-methyl-3-oxo-decanoyl-ACP + H+ + NADPH <-> 9-methyl-3-hydroxy-decanoyl-ACP + NADP+ in the cytoplasm. 9-methyl-3-oxo-decanoyl-ACPNADP+ oxidoreductase (EC 1.1.1.100), encoded by BN426_RS07380 or BN426_RS20250 or BN426_RS12295 or BN426_RS19635 or BN426_RS02040. MetaNetX MNXR27667.
- 9-methyl-3-hydroxy-decanoyl-ACP -> 9-methyl-trans-dec-2-enoyl-ACP + H2O in the cytoplasm. 9-methyl-3-hydroxy-decanoyl-ACP hydro-lyase (EC 4.2.1.59), no gene assigned. MetaNetX MNXR27668.
- 9-methyl-trans-dec-2-enoyl-ACP + H+ + NADH -> 9-methyl-decanoyl-ACP + NAD+ in the cytoplasm. 9-methyl-trans-dec-2-enoyl-ACPNAD+ oxidoreductase (A-specific) (EC 1.3.1.9), encoded by BN426_RS24650. MetaNetX MNXR27715.
- 9-methyl-decanoyl-ACP + H+ + Malonyl-[acyl-carrier protein] -> 11-methyl-3-oxo-dodecanoyl-ACP + acyl carrier protein + CO2 in the cytoplasm. 9-methyl-decanoyl-ACPmalonyl-[acyl-carrier-protein] C-acyltransferase (decarboxylating) (EC 2.3.1.41), encoded by BN426_RS20260 and BN426_RS20240. MetaNetX MNXR47564.
- 11-methyl-3-oxo-dodecanoyl-ACP + H+ + NADPH <-> 11-methyl-3-hydroxy-dodecanoyl-ACP + NADP+ in the cytoplasm. 11-methyl-3-oxo-dodecanoyl-ACPNADP+ oxidoreductase (EC 1.1.1.100), encoded by BN426_RS12295 or BN426_RS19635 or BN426_RS02040 or BN426_RS20250 or BN426_RS07380. MetaNetX MNXR27671.
- 11-methyl-3-hydroxy-dodecanoyl-ACP -> 11-methyl-trans-dodec-2-enoyl-ACP + H2O in the cytoplasm. 11-methyl-3-hydroxy-dodecanoyl-ACP hydro-lyase (EC 4.2.1.59), no gene assigned. MetaNetX MNXR27672.
- 11-methyl-trans-dodec-2-enoyl-ACP + H+ + NADH -> 11-methyl-dodecanoyl-ACP + NAD+ in the cytoplasm. 11-methyl-trans-dodec-2-enoyl-ACPNAD+ oxidoreductase (A-specific) (EC 1.3.1.9), encoded by BN426_RS24650. MetaNetX MNXR27716.
- 2-methylbutanoyl-ACP,2-methylbutyryl-ACP + H+ + Malonyl-[acyl-carrier protein] -> 4-methyl-3-oxo-hexanoyl-ACP + acyl carrier protein + CO2 in the cytoplasm. 4-methyl-3-oxo-hexanoyl-ACPmalonyl-[acyl-carrier-protein] C-acyltransferase (decarboxylating) (EC 2.3.1.41), encoded by BN426_RS20260 and BN426_RS20240. MetaNetX MNXR47554.
- 4-methyl-3-oxo-hexanoyl-ACP + H+ + NADPH <-> 4-methyl-3-hydroxy-hexanoyl-ACP + NADP+ in the cytoplasm. 4-methyl-3-oxo-hexanoyl-ACPNADP+ oxidoreductase (EC 1.1.1.100), encoded by BN426_RS19635 or BN426_RS12295 or BN426_RS02040 or BN426_RS20250 or BN426_RS07380. MetaNetX MNXR27634.
- 4-methyl-3-hydroxy-hexanoyl-ACP -> 4-methyl-trans-hex-2-enoyl-ACP + H2O in the cytoplasm. 4-methyl-3-hydroxy-hexanoyl-ACP hydro-lyase (EC 4.2.1.59), no gene assigned. MetaNetX MNXR27635.
- 4-methyl-trans-hex-2-enoyl-ACP + H+ + NADH -> 4-methyl-hexanoyl-ACP + NAD+ in the cytoplasm. 4-methyl-trans-hex-2-enoyl-ACPNAD+ oxidoreductase (A-specific) (EC 1.3.1.9), encoded by BN426_RS24650. MetaNetX MNXR27707.
- 4-methyl-hexanoyl-ACP + H+ + Malonyl-[acyl-carrier protein] -> 6-methyl-3-oxo-octanoyl-ACP + acyl carrier protein + CO2 in the cytoplasm. 4-methyl-hexanoyl-ACPmalonyl-[acyl-carrier-protein] C-acyltransferase (decarboxylating) (EC 2.3.1.41), encoded by BN426_RS20240 and BN426_RS20260. MetaNetX MNXR47555.
- 6-methyl-3-oxo-octanoyl-ACP + H+ + NADPH <-> 6-methyl-3-hydroxy-octanoyl-ACP + NADP+ in the cytoplasm. 6-methyl-3-oxo-octanoyl-ACPNADP+ oxidoreductase (EC 1.1.1.100), encoded by BN426_RS20250 or BN426_RS19635 or BN426_RS02040 or BN426_RS12295 or BN426_RS07380. MetaNetX MNXR27638.
- 6-methyl-3-hydroxy-octanoyl-ACP -> 6-methyl-trans-oct-2-enoyl-ACP + H2O in the cytoplasm. 6-methyl-3-hydroxy-octanoyl-ACP hydro-lyase (EC 4.2.1.59), no gene assigned. MetaNetX MNXR27639.
- 6-methyl-trans-oct-2-enoyl-ACP + H+ + NADH -> 6-methyl-octanoyl-ACP + NAD+ in the cytoplasm. 6-methyl-trans-oct-2-enoyl-ACPNAD+ oxidoreductase (A-specific) (EC 1.3.1.9), encoded by BN426_RS24650. MetaNetX MNXR27708.
- 6-methyl-octanoyl-ACP + H+ + Malonyl-[acyl-carrier protein] -> 8-methyl-3-oxo-decanoyl-ACP + acyl carrier protein + CO2 in the cytoplasm. 6-methyl-octanoyl-ACPmalonyl-[acyl-carrier-protein] C-acyltransferase (decarboxylating) (EC 2.3.1.41), encoded by BN426_RS20240 and BN426_RS20260. MetaNetX MNXR47556.
- 8-methyl-3-oxo-decanoyl-ACP + H+ + NADPH <-> 8-methyl-3-hydroxy-decanoyl-ACP + NADP+ in the cytoplasm. 8-methyl-3-oxo-decanoyl-ACPNADP+ oxidoreductase (EC 1.1.1.100), encoded by BN426_RS20250 or BN426_RS12295 or BN426_RS19635 or BN426_RS02040 or BN426_RS07380. MetaNetX MNXR27642.
- 8-methyl-3-hydroxy-decanoyl-ACP -> 8-methyl-trans-dec-2-enoyl-ACP + H2O in the cytoplasm. 8-methyl-3-hydroxy-decanoyl-ACP hydro-lyase (EC 4.2.1.59), no gene assigned. MetaNetX MNXR27643.
- 8-methyl-trans-dec-2-enoyl-ACP + H+ + NADH -> 8-methyl-decanoyl-ACP + NAD+ in the cytoplasm. 8-methyl-trans-dec-2-enoyl-ACPNAD+ oxidoreductase (A-specific) (EC 1.3.1.9), encoded by BN426_RS24650. MetaNetX MNXR27709.
- 8-methyl-decanoyl-ACP + H+ + Malonyl-[acyl-carrier protein] -> 10-methyl-3-oxo-dodecanoyl-ACP + acyl carrier protein + CO2 in the cytoplasm. 8-methyl-decanoyl-ACPmalonyl-[acyl-carrier-protein] C-acyltransferase (decarboxylating) (EC 2.3.1.41), encoded by BN426_RS20260 and BN426_RS20240. MetaNetX MNXR47557.
- 10-methyl-3-oxo-dodecanoyl-ACP + H+ + NADPH <-> 10-methyl-3-hydroxy-dodecanoyl-ACP + NADP+ in the cytoplasm. 10-methyl-3-oxo-dodecanoyl-ACPNADP+ oxidoreductase (EC 1.1.1.100), encoded by BN426_RS20250 or BN426_RS02040 or BN426_RS19635 or BN426_RS12295 or BN426_RS07380. MetaNetX MNXR27646.
- 10-methyl-3-hydroxy-dodecanoyl-ACP -> 10-methyl-trans-dodec-2-enoyl-ACP + H2O in the cytoplasm. 10-methyl-3-hydroxy-dodecanoyl-ACP hydro-lyase (EC 4.2.1.59), no gene assigned. MetaNetX MNXR27647.
- 10-methyl-trans-dodec-2-enoyl-ACP + H+ + NADH -> 10-methyl-dodecanoyl-ACP + NAD+ in the cytoplasm. 10-methyl-trans-dodec-2-enoyl-ACPNAD+ oxidoreductase (A-specific) (EC 1.3.1.9), encoded by BN426_RS24650. MetaNetX MNXR27710.
- 4-methyl-pentanoyl-ACP + H+ + Malonyl-[acyl-carrier protein] -> 6-methyl-3-oxo-heptanoyl-ACP + acyl carrier protein + CO2 in the cytoplasm. 4-methyl-pentanoyl-ACPmalonyl-[acyl-carrier-protein] C-acyltransferase (decarboxylating) (EC 2.3.1.41), encoded by BN426_RS20260 and BN426_RS20240. MetaNetX MNXR47569.
- 6-methyl-3-oxo-heptanoyl-ACP + H+ + NADPH <-> 6-methyl-3-hydroxy-heptanoyl-ACP + NADP+ in the cytoplasm. 6-methyl-3-oxo-heptanoyl-ACPNADP+ oxidoreductase (EC 1.1.1.100), encoded by BN426_RS12295 or BN426_RS19635 or BN426_RS02040 or BN426_RS20250 or BN426_RS07380. MetaNetX MNXR27688.
- Butyryl-ACP (n-C4:0ACP) + H+ + Malonyl-[acyl-carrier protein] -> 3-Oxohexanoyl-[acyl-carrier protein] + acyl carrier protein + CO2 in the cytoplasm. 3-oxoacyl-[acyl-carrier-protein] synthase (n-C6:0) (EC 2.3.1.41), encoded by (BN426_RS20260 and BN426_RS20240) or BN426_RS18405. MetaNetX MNXR81385.
- 3-Oxohexanoyl-[acyl-carrier protein] + H+ + NADPH <-> (R)-3-Hydroxyhexanoyl-[acyl-carrier protein] + NADP+ in the cytoplasm. 3-oxoacyl-[acyl-carrier-protein] reductase (n-C6:0) (EC 1.1.1.100), encoded by BN426_RS20250 or BN426_RS12295 or BN426_RS19635 or BN426_RS02040 or BN426_RS07380. MetaNetX MNXR68190.
- (R)-3-Hydroxyhexanoyl-[acyl-carrier protein] -> H2O + trans-Hex-2-enoyl-[acyl-carrier protein] in the cytoplasm. 3-hydroxyacyl-[acyl-carrier-protein] dehydratase (n-C6:0) (EC 4.2.1.59), no gene assigned. MetaNetX MNXR68177.
- H+ + NADH + trans-Hex-2-enoyl-[acyl-carrier protein] -> Hexanoyl-ACP (n-C6:0ACP) + NAD+ in the cytoplasm. enoyl-[acyl-carrier-protein] reductase (NADH) (n-C6:0) (EC 1.3.1.9), encoded by BN426_RS24650. MetaNetX MNXR68780.
- H+ + Hexanoyl-ACP (n-C6:0ACP) + Malonyl-[acyl-carrier protein] -> 3-Oxooctanoyl-[acyl-carrier protein] + acyl carrier protein + CO2 in the cytoplasm. 3-oxoacyl-[acyl-carrier-protein] synthase (n-C8:0) (EC 2.3.1.41), encoded by (BN426_RS20240 and BN426_RS20260) or BN426_RS18405. MetaNetX MNXR81386.
- 3-Oxooctanoyl-[acyl-carrier protein] + H+ + NADPH <-> (R)-3-Hydroxyoctanoyl-[acyl-carrier protein] + NADP+ in the cytoplasm. 3-oxoacyl-[acyl-carrier-protein] reductase (n-C8:0) (EC 1.1.1.100), encoded by BN426_RS20250 or BN426_RS02040 or BN426_RS19635 or BN426_RS12295 or BN426_RS07380. MetaNetX MNXR68191.
- (R)-3-Hydroxyoctanoyl-[acyl-carrier protein] -> H2O + trans-Oct-2-enoyl-[acyl-carrier protein] in the cytoplasm. 3-hydroxyacyl-[acyl-carrier-protein] dehydratase (n-C8:0) (EC 4.2.1.59), no gene assigned. MetaNetX MNXR68178.
- H+ + NADH + trans-Oct-2-enoyl-[acyl-carrier protein] -> NAD+ + Octanoyl-ACP (n-C8:0ACP) in the cytoplasm. enoyl-[acyl-carrier-protein] reductase (NADH) (n-C8:0) (EC 1.3.1.9), encoded by BN426_RS24650. MetaNetX MNXR68782.
- 6-methyl-heptanoyl-ACP + H+ + Malonyl-[acyl-carrier protein] -> 8-methyl-3-oxo-nonanoyl-ACP + acyl carrier protein + CO2 in the cytoplasm. 6-methyl-heptanoyl-ACPmalonyl-[acyl-carrier-protein] C-acyltransferase (decarboxylating) (EC 2.3.1.41), encoded by BN426_RS20260 and BN426_RS20240. MetaNetX MNXR47570.
- 8-methyl-3-oxo-nonanoyl-ACP + H+ + NADPH <-> 8-methyl-3-hydroxy-nonanoyl-ACP + NADP+ in the cytoplasm. 8-methyl-3-oxo-nonanoyl-ACPNADP+ oxidoreductase (EC 1.1.1.100), encoded by BN426_RS07380 or BN426_RS02040 or BN426_RS19635 or BN426_RS12295 or BN426_RS20250. MetaNetX MNXR27692.
- 8-methyl-nonanoyl-ACP + H+ + Malonyl-[acyl-carrier protein] -> 10-methyl-3-oxo-undecanoyl-ACP + acyl carrier protein + CO2 in the cytoplasm. 8-methyl-nonanoyl-ACPmalonyl-[acyl-carrier-protein] C-acyltransferase (decarboxylating) (EC 2.3.1.41), encoded by BN426_RS20240 and BN426_RS20260. MetaNetX MNXR47571.
- 10-methyl-3-oxo-undecanoyl-ACP + H+ + NADPH <-> 10-methyl-3-hydroxy-undecanoyl-ACP + NADP+ in the cytoplasm. 10-methyl-3-oxo-undecanoyl-ACPNADP+ oxidoreductase (EC 1.1.1.100), encoded by BN426_RS19635 or BN426_RS02040 or BN426_RS12295 or BN426_RS20250 or BN426_RS07380. MetaNetX MNXR27696.
- Acetyl-ACP + H+ + Malonyl-[acyl-carrier protein] -> acyl carrier protein + Acetoacetyl-ACP + CO2 in the cytoplasm. beta-ketoacyl-ACP synthase (EC 2.3.1.41), encoded by (BN426_RS20240 and BN426_RS20260) or BN426_RS18405. MetaNetX MNXR83172.
- Acetoacetyl-ACP + H+ + NADPH <-> (3R)-3-Hydroxyacyl-[acyl-carrier protein] + NADP+ in the cytoplasm. 3-oxoacyl-[acyl-carrier-protein] reductase (n-C4:0) (EC 1.1.1.100), encoded by BN426_RS07380 or BN426_RS19635 or BN426_RS12295 or BN426_RS02040 or BN426_RS20250. MetaNetX MNXR74285.
- (3R)-3-Hydroxyacyl-[acyl-carrier protein] -> But-2-enoyl-[acyl-carrier protein] + H2O in the cytoplasm. 3-hydroxyacyl-[acyl-carrier-protein] dehydratase (n-C4:0) (EC 4.2.1.59), no gene assigned. MetaNetX MNXR71008.
- But-2-enoyl-[acyl-carrier protein] + H+ + NADH -> Butyryl-ACP (n-C4:0ACP) + NAD+ in the cytoplasm. enoyl-[acyl-carrier-protein] reductase (NADH) (n-C4:0) (EC 1.3.1.9), encoded by BN426_RS24650.
- 12-methyl-trans-tridec-2-enoyl-ACP + H+ + NADH -> 12-methyl-tridecanoyl-ACP + NAD+ in the cytoplasm. 12-methyl-trans-tridec-2-enoyl-ACPNAD+ oxidoreductase (A-specific) (EC 1.3.1.9), encoded by BN426_RS24650. MetaNetX MNXR27723.
- 14-methyl-trans-pentadec-2-enoyl-ACP + H+ + NADH -> 14-methyl-pentadecanoyl-ACP + NAD+ in the cytoplasm. 14-methyl-trans-pentadec-2-enoyl-ACPNAD+ oxidoreductase (A-specific) (EC 1.3.1.9), encoded by BN426_RS24650. MetaNetX MNXR27724.
- H+ + NADH + trans-Hexadec-2-enoyl-[acyl-carrier protein] -> NAD+ + Palmitoyl-ACP (n-C16:0ACP) in the cytoplasm. enoyl-[acyl-carrier-protein] reductase (NADH) (n-C16:0) (EC 1.3.1.9), encoded by BN426_RS24650. MetaNetX MNXR74372.
- 4-methyl-trans-pent-2-enoyl-ACP + H+ + NADH -> 4-methyl-pentanoyl-ACP + NAD+ in the cytoplasm. 4-methyl-trans-pent-2-enoyl-ACPNAD+ oxidoreductase (A-specific) (EC 1.3.1.9), encoded by BN426_RS24650. MetaNetX MNXR27719.
- 6-methyl-trans-hept-2-enoyl-ACP + H+ + NADH -> 6-methyl-heptanoyl-ACP + NAD+ in the cytoplasm. 6-methyl-trans-hept-2-enoyl-ACPNAD+ oxidoreductase (A-specific) (EC 1.3.1.9), encoded by BN426_RS24650. MetaNetX MNXR27720.
- 8-methyl-trans-non-2-enoyl-ACP + H+ + NADH -> 8-methyl-nonanoyl-ACP + NAD+ in the cytoplasm. 8-methyl-trans-non-2-enoyl-ACPNAD+ oxidoreductase (A-specific) (EC 1.3.1.9), encoded by BN426_RS24650. MetaNetX MNXR27721.
- 2-Methylprop-2-enoyl-CoA + H2O -> (S)-3-Hydroxyisobutyryl-CoA in the cytoplasm. 3-hydroxyacyl-CoA dehydratase (3-hydroxyisobutyryl-CoA) (EC 4.2.1.17), encoded by BN426_RS21655 or BN426_RS18360. MetaNetX MNXR32870.
- 2-methylcrotonoyl-CoA(4-) + H2O <-> (2S,3S)-3-hydroxy-2-methylbutanoyl-CoA(4-) in the cytoplasm. 2-Methylprop-2-enoyl-CoA (2-Methylbut-2-enoyl-CoA) (EC 4.2.1.17), encoded by BN426_RS18360 or BN426_RS21655. MetaNetX MNXR1873.
- (2S,3S)-3-hydroxy-2-methylbutanoyl-CoA(4-) + NAD+ <-> 2-methylacetoacetyl-CoA(4-) + H+ + NADH in the cytoplasm. 3-hydroxyacyl-CoA dehydrogenase (2-Methylacetoacetyl-CoA) (EC 1.1.1.35), encoded by ((BN426_RS10080 or WP_071526697.1 or BN426_RS21655 or BN426_RS18360) and unknown gene) or BN426_RS21655 or WP_071526697.1 or BN426_RS10080 or BN426_RS18360. MetaNetX MNXR2909.
- ATP + CoA + tetradecanoate (n-C14:0) -> AMP + Diphosphate + Tetradecanoyl-CoA (n-C14:0CoA) in the cytoplasm. Fatty-Acid- Coenzyme A Ligase (Tetradecanoate) (EC 6.2.1.3), encoded by WP_002910904.1 or BN426_RS24060.
- FAD + Tetradecanoyl-CoA (n-C14:0CoA) <-> FADH2 + trans-Tetradec-2-enoyl-CoA in the cytoplasm. acyl-CoA dehydrogenase (tetradecanoyl-CoA) (EC 1.3.3.6, 1.3.8.7, 1.3.8.8), encoded by BN426_RS22735 or BN426_RS22725.
- (S)-3-Hydroxytetradecanoyl-CoA <-> H2O + trans-Tetradec-2-enoyl-CoA in the cytoplasm. 3-hydroxyacyl-CoA dehydratase (3-hydroxytetradecanoyl-CoA) (EC 4.2.1.17), encoded by BN426_RS21655 or BN426_RS18360. MetaNetX MNXR1870.
- ATP + CoA + Hexadecanoate (n-C16:0) -> AMP + Palmitoyl-CoA (n-C16:0CoA) + Diphosphate in the cytoplasm. C160 Fatty Acid Activation (EC 6.2.1.3), encoded by BN426_RS24060 or WP_002910904.1.
- FAD + Palmitoyl-CoA (n-C16:0CoA) <-> FADH2 + trans-Hexadec-2-enoyl-CoA in the cytoplasm. acyl-CoA dehydrogenase (hexadecanoyl-CoA) (EC 1.3.3.6, 1.3.8.7, 1.3.8.8), encoded by BN426_RS22725 or BN426_RS22735.
- (S)-3-Hydroxyhexadecanoyl-CoA <-> H2O + trans-Hexadec-2-enoyl-CoA in the cytoplasm. 3-hydroxyacyl-CoA dehydratase (3-hydroxyhexadecanoyl-CoA) (EC 4.2.1.17), encoded by BN426_RS21655 or BN426_RS18360. MetaNetX MNXR1871.
- ATP + CoA + Hexadecenoate (n-C16:1) <-> AMP + Hexadecenoyl-CoA (n-C16:1CoA) + Diphosphate in the cytoplasm. Fatty-Acid- Coenzyme A Ligase (Hexadecenoate), encoded by BN426_RS24060 or WP_002910904.1. MetaNetX MNXR99156.
- ATP + CoA + octadecanoate (n-C18:0) -> AMP + Diphosphate + Stearoyl-CoA (n-C18:0CoA) in the cytoplasm. C180 Fatty Acid Activation (EC 6.2.1.3), encoded by WP_002910904.1 or BN426_RS24060.
- ATP + CoA + octadecenoate (n-C18:1) -> AMP + Octadecenoyl-CoA (n-C18:1CoA) + Diphosphate in the cytoplasm. C181 Fatty Acid Activation (EC 6.2.1.3), encoded by BN426_RS24060 or WP_002910904.1.
- ATP + CoA + Fatty acid (Anteiso-C15:0) <-> fa4coa,Anteiso-C15:0 CoA Anteisopentadecanoyl-CoA + AMP + Diphosphate in the cytoplasm. fatty-acid--CoA ligase (ANTEISO15) (EC 6.2.1.3), encoded by BN426_RS24060 or WP_002910904.1. MetaNetX MNXR27602.
- ATP + CoA + Fatty acid (Anteiso-C17:0) <-> fa12coa,Anteiso-C17:0 CoA Anteisoheptadecanoyl-CoA + AMP + Diphosphate in the cytoplasm. fatty-acid--CoA ligase (ANTEISO17) (EC 6.2.1.3), encoded by WP_002910904.1 or BN426_RS24060. MetaNetX MNXR27605.
- ATP + CoA + Fatty acid (Iso-C14:0) <-> AMP + fa1coa,Iso-C14:0 CoA Isotetradecanoyl-CoA + Diphosphate in the cytoplasm. fatty-acid--CoA ligase (ISO14) (EC 6.2.1.3), encoded by BN426_RS24060 or WP_002910904.1. MetaNetX MNXR27601.
- ATP + CoA + Fatty acid (Iso-C15:0) <-> AMP + fa3coa,Iso-C15:0 CoA Isopentadecanoyl-CoA + Diphosphate in the cytoplasm. fatty-acid--CoA ligase (ISO15) (EC 6.2.1.3), encoded by WP_002910904.1 or BN426_RS24060. MetaNetX MNXR27603.
- ATP + CoA + Fatty acid (iso-C16:0) <-> AMP + fa6coa,Iso-C16:0 CoA Isohexadecanoyl-CoA + Diphosphate in the cytoplasm. fatty-acid--CoA ligase (ISO16) (EC 6.2.1.3), encoded by WP_002910904.1 or BN426_RS24060. MetaNetX MNXR27604.
- ATP + CoA + Fatty acid (Iso-C17:0) <-> AMP + fa11coa, Iso-C17:0 CoA Isoheptadecanoyl-CoA + Diphosphate in the cytoplasm. fatty-acid--CoA ligase (ISO17) (EC 6.2.1.3), encoded by WP_002910904.1 or BN426_RS24060. MetaNetX MNXR27606.
- Acetoacetyl-CoA + H+ + NADH <-> (S)-3-hydroxybutanoyl-CoA(4-) + NAD+ in the cytoplasm. 3-hydroxyacyl-CoA dehydrogenase (acetoacetyl-CoA) (EC 1.1.1.35), encoded by (unknown gene and (BN426_RS21655 or WP_071526697.1 or BN426_RS10080 or BN426_RS18360)) or BN426_RS21655 or WP_071526697.1 or BN426_RS10080 or BN426_RS18360. MetaNetX MNXR2899.
- (S)-3-hydroxybutanoyl-CoA(4-) <-> crotonoyl-CoA(4-) + H2O in the cytoplasm. 3-hydroxyacyl-CoA dehydratase (3-hydroxybutanoyl-CoA) (EC 4.2.1.17), encoded by BN426_RS18360 or BN426_RS21655. MetaNetX MNXR1863.
- 3-Oxohexanoyl-CoA + H+ + NADH <-> (S)-3-Hydroxyhexanoyl-CoA + NAD+ in the cytoplasm. 3-hydroxyacyl-CoA dehydrogenase (3-oxohexanoyl-CoA) (EC 1.1.1.35), encoded by (unknown gene and (BN426_RS18360 or WP_071526697.1 or BN426_RS21655 or BN426_RS10080)) or WP_071526697.1 or BN426_RS21655 or BN426_RS10080 or BN426_RS18360. MetaNetX MNXR2901.
- 3-Oxooctanoyl-CoA + H+ + NADH <-> (S)-3-Hydroxyoctanoyl-CoA + NAD+ in the cytoplasm. 3-hydroxyacyl-CoA dehydrogenase (3-oxooctanoyl-CoA) (EC 1.1.1.35), encoded by ((BN426_RS21655 or WP_071526697.1 or BN426_RS10080 or BN426_RS18360) and unknown gene) or BN426_RS18360 or BN426_RS10080 or WP_071526697.1 or BN426_RS21655. MetaNetX MNXR2902.
- 3-Oxodecanoyl-CoA + H+ + NADH <-> (S)-3-Hydroxydecanoyl-CoA + NAD+ in the cytoplasm. 3-hydroxyacyl-CoA dehydrogenase (3-oxodecanoyl-CoA) (EC 1.1.1.35), encoded by (unknown gene and (BN426_RS18360 or BN426_RS10080 or BN426_RS21655 or WP_071526697.1)) or BN426_RS18360 or BN426_RS10080 or WP_071526697.1 or BN426_RS21655. MetaNetX MNXR2903.
- 3-Oxododecanoyl-CoA + H+ + NADH <-> (S)-3-Hydroxydodecanoyl-CoA + NAD+ in the cytoplasm. 3-hydroxyacyl-CoA dehydrogenase (3-oxododecanoyl-CoA) (EC 1.1.1.35), encoded by ((BN426_RS10080 or BN426_RS21655 or WP_071526697.1 or BN426_RS18360) and unknown gene) or BN426_RS18360 or BN426_RS10080 or BN426_RS21655 or WP_071526697.1. MetaNetX MNXR2904.
- 3-Oxotetradecanoyl-CoA + H+ + NADH <-> (S)-3-Hydroxytetradecanoyl-CoA + NAD+ in the cytoplasm. 3-hydroxyacyl-CoA dehydrogenase (3-oxotetradecanoyl-CoA) (EC 1.1.1.35), encoded by (unknown gene and (BN426_RS18360 or BN426_RS10080 or BN426_RS21655 or WP_071526697.1)) or BN426_RS21655 or WP_071526697.1 or BN426_RS10080 or BN426_RS18360. MetaNetX MNXR2905.
- 3-oxopalmitoyl-CoA(4-) + H+ + NADH <-> (S)-3-Hydroxyhexadecanoyl-CoA + NAD+ in the cytoplasm. 3-hydroxyacyl-CoA dehydrogenase (3-oxohexadecanoyl-CoA) (EC 1.1.1.35), encoded by ((BN426_RS10080 or WP_071526697.1 or BN426_RS21655 or BN426_RS18360) and unknown gene) or BN426_RS10080 or BN426_RS21655 or WP_071526697.1 or BN426_RS18360. MetaNetX MNXR2906.
- (3S)-3-Hydroxyadipyl-CoA + NAD+ -> H+ + NADH + 3-Oxoadipyl-CoA in the cytoplasm. 3-hydroxyadipyl-CoA dehydrogenase (NADH) (EC 1.1.1.35), encoded by (unknown gene and (BN426_RS10080 or BN426_RS21655 or WP_071526697.1 or BN426_RS18360)) or BN426_RS18360 or BN426_RS10080 or BN426_RS21655 or WP_071526697.1. MetaNetX MNXR60328.
- docosanoylcoa + H2O <-> CoA + Behenic acid + H+ in the cytoplasm. Palmitoyl Coenzyme A Hydrolase, encoded by WP_004151123.1 or BN426_RS15440. MetaNetX MNXR103463.
- H2O + tetracosanoyl-CoA (n-C24:0CoA) <-> CoA + H+ + lignocerate in the cytoplasm. Palmitoyl Coenzyme A Hydrolase (EC 3.1.2.2), encoded by BN426_RS15440 or WP_004151123.1.
- H2O + nervonyl coenzyme A <-> CoA + H+ + nervonate in the cytoplasm. RE3237, encoded by BN426_RS15440 or WP_004151123.1. MetaNetX MNXR103843.
- 11-cis-eicosenoyl-CoA + H2O <-> Eicosenoic acid + CoA + H+ in the cytoplasm. RE3238, encoded by WP_004151123.1 or BN426_RS15440. MetaNetX MNXR103844.
- cis-13-docosenoyl-CoA + H2O <-> CoA + docosenoic acid (C22:1) + H+ in the cytoplasm. RE3239, encoded by BN426_RS15440 or WP_004151123.1. MetaNetX MNXR103845.

Subsystem: Fatty acid synthesis